Arginine and proline metabolism in Corynebacterium marinum DSM 44953
Subsystem of KBase model GCF_000835165.1, a genome-scale metabolic model of Corynebacterium marinum DSM 44953. It holds 20 reactions and 15 genes.
The model file names no subsystems; reactions are grouped by the subsystem or pathway that their identifiers have in BiGG, VMH, KEGG or MetaCyc, so a group may be only a fragment of its pathway.

- 2-Oxoglutarate + N-Acetylornithine ⇌ L-Glutamate + 2-Acetamido-5-oxopentanoate in the cytosol. N2-Acetyl-L-ornithine:2-oxoglutarate aminotransferase (EC 2.6.1.11), encoded by B840_RS05745.
- ATP + L-Glutamate ⇌ ADP + L-Glutamyl 5-phosphate in the cytosol. ATP:L-glutamate 5-phosphotransferase (EC 2.7.2.11), encoded by B840_RS09355.
- NADPH + H+ + L-Glutamyl 5-phosphate → NADP + Phosphate + L-Glutamate5-semialdehyde in the cytosol. L-glutamate-5-semialdehyde:NADP+ 5-oxidoreductase (phosphorylating) (EC 1.2.1.41), encoded by B840_RS09335.
- L-Glutamate5-semialdehyde → H2O + H+ + 1-Pyrroline-5-carboxylate in the cytosol. L-glutamate 5-semialdehyde dehydratase (spontaneous), no gene assigned.
- FAD + L-Proline ⇌ FADH2 + 1-Pyrroline-5-carboxylate in the cytosol. Proline dehydrogenase (EC 1.5.99.8), encoded by B840_RS11220.
- NADP + L-Proline ⇌ NADPH + 2 H+ + 1-Pyrroline-5-carboxylate in the cytosol. L-Proline:NADP+ 5-oxidoreductase (EC 1.5.1.2), encoded by B840_RS01480.
- NAD + L-Proline ⇌ NADH + 2 H+ + 1-Pyrroline-5-carboxylate in the cytosol. L-Proline:NAD+ 5-oxidoreductase (EC 1.5.1.2), encoded by B840_RS01480.
- H2O + NAD + L-Glutamate5-semialdehyde → NADH + L-Glutamate + 2 H+ in the cytosol. L-Glutamate 5-semialdehyde:NAD+ oxidoreductase (EC 1.2.1.88, 1.5.1.12), encoded by B840_RS11220.
- Acetyl-CoA + L-Glutamate → CoA + H+ + N-Acetyl-L-glutamate in the cytosol. Acetyl-CoA:L-glutamate N-acetyltransferase (EC 2.3.1.1), encoded by B840_RS05735.
- L-Glutamate + N-Acetylornithine ⇌ Ornithine + N-Acetyl-L-glutamate in the cytosol. N2-Acetyl-L-ornithine:L-glutamate N-acetyltransferase (EC 2.3.1.35), encoded by B840_RS05735.
- Ornithine → NH3 + L-Proline in the cytosol. L-ornithine ammonia-lyase (cyclizing; L-proline-forming) (EC 4.3.1.12), encoded by B840_RS09815 and B840_RS08530.
- Ornithine + Carbamoylphosphate → Phosphate + H+ + Citrulline in the cytosol. Carbamoyl-phosphate:L-ornithine carbamoyltransferase (EC 2.1.3.3), encoded by B840_RS05750.
- Ornithine + H+ → CO2 + Putrescine in the cytosol. L-ornithine carboxy-lyase (putrescine-forming) (EC 4.1.1.17), no gene assigned.
- ATP + N-Acetyl-L-glutamate ⇌ ADP + n-acetylglutamyl-phosphate in the cytosol. ATP:N-acetyl-L-glutamate 5-phosphotransferase (EC 2.7.2.8), encoded by B840_RS05740.
- NADPH + H+ + n-acetylglutamyl-phosphate → NADP + Phosphate + 2-Acetamido-5-oxopentanoate in the cytosol. N-acetyl-L-glutamate-5-semialdehyde:NADP+ 5-oxidoreductase (phosphrylating) (EC 1.2.1.38), encoded by B840_RS05730.
- H2O + 4-Guanidinobutanamide → NH3 + 4-Guanidinobutanoate in the cytosol. 4-Guanidinobutanamide amidohydrolase (EC 3.5.1.4), encoded by B840_RS11175.
- FAD + trans-4-Hydroxy-L-proline ⇌ FADH2 + 3-Hydroxy-L-1-pyrroline-5-carboxylate in the cytosol. trans-4-Hydroxy-L-proline:(acceptor) oxidoreductase (EC 1.5.-.-), encoded by B840_RS11220.
- H2O + NADP + 4-Aminobutanal → NADPH + 2 H+ + GABA in the cytosol. 4-Aminobutyraldehyde:NAD+ oxidoreductase (EC 1.2.1.3), encoded by B840_RS00435 and B840_RS11190.
- H2O + NAD + 4-Aminobutanal → NADH + 2 H+ + GABA in the cytosol. 4-aminobutanal:NAD+ 1-oxidoreductase (EC 1.2.1.-, 1.2.1.19, 1.2.1.3), encoded by B840_RS00435 and B840_RS11190.
- H2O + 3 H+ + Allophanate → 2 CO2 + 2 NH3 in the cytosol. Urea-1-carboxylate amidohydrolase (EC 3.5.1.54), encoded by B840_RS04640.